One subsystem of AGORA2 Citrobacter freundii GTC 09479, a genome-scale metabolic model of Citrobacter freundii GTC 09479, version 2.01: 14 reactions and 30 genes.

1. Alanine Racemase, EC 5.1.1.1
   L-alanine ⇌ D-alanine  (cytosol)
   Genes: 1288347.3.376.peg or 1288347.3.709.peg or 1288347.3.1476.peg

2. D-alanine--D-alanine ligase (EC 6.3.2.4)
   2 D-alanine + ATP → ADP + D-Alanyl-D-alanine + H+ + phosphate  (cytosol)

3. D-Amino acid dehydrogenase, EC 1.4.99.1
   D-alanine + FAD + H2O → FADH2 + Ammonium + Pyruvate  (cytosol)
   Genes: WP_003841565.1 or H262_RS19245

4. N-Acetyl-L-Aspartate Amidohydrolase, EC 3.5.1.15
   N-acetyl-L-aspartate(2-) + H2O → Acetate + L-aspartate  (cytosol)
   Genes: JMV71_RS15715 or H262_RS06115 or H262_RS05670

5. Argininosuccinate Synthase, EC 6.3.4.5
   L-aspartate + ATP + L-citrulline → AMP + N(omega)-(L-Arginino)succinate + H+ + Diphosphate  (cytosol)
   Genes: 1288347.3.1658_23.peg

6. Argininosuccinate Lyase, EC 4.3.2.1
   N(omega)-(L-Arginino)succinate ⇌ L-arginine + Fumarate  (cytosol)
   Genes: 1288347.3.3318_25.peg or 1288347.3.3419_25.peg or 1288347.3.4414_26.peg

7. Asparagine Synthase (Glutamine-Hydrolysing), EC 6.3.5.4
   L-aspartate + ATP + L-glutamine + H2O → AMP + L-asparagine + L-glutamate + H+ + Diphosphate  (cytosol)
   Genes: 1288347.3.3992_11.peg

8. L Aspartate ammonia ligase ADP forming
   L-aspartate + ATP + Ammonium ⇌ ADP + L-asparagine + H+ + phosphate  (cytosol)
   Genes: H262_RS07460

9. L-Asparagine:hydroxylamine gamma-aspartyltransferase
   L-asparagine + H+ + Hydroxylamine ⇌ L-Aspartylhydroxamate + Ammonium  (cytosol)
   Genes: JMV71_RS16600

10. L-Asparagine Amidohydrolase / Cyanoamino Acid Metabolism / Nitrogen Metabolism Ec:3.5.1.1 Ec:3.5.1.38
   L-asparagine + H2O → L-aspartate + Ammonium  (cytosol)
   Genes: 1288347.3.3097_15.peg or 1288347.3.3357_15.peg

11. asparagine synthetase, EC 6.3.1.1
   L-aspartate + ATP + Ammonium → AMP + L-asparagine + H+ + Diphosphate  (cytosol)
   Genes: 1288347.3.1114.peg

12. L-aspartase, EC 4.3.1.1
   L-aspartate → Fumarate + Ammonium  (cytosol)
   Genes: H262_RS13595 or aspA

13. Aspartate Transaminase, EC 2.6.1.1
   2-Oxoglutarate + L-aspartate ⇌ L-glutamate + Oxaloacetate  (cytosol)
   Genes: 1288347.3.2068.peg or 1288347.3.2400.peg or 1288347.3.2803.peg or 1288347.3.360.peg or 1288347.3.3646.peg or 1288347.3.4191.peg or 1288347.3.4365.peg or 1288347.3.4369.peg

14. threo-3-hydroxy-L-aspartate ammonia-lyase
   threo-3-Hydroxy-L-aspartate ⇌ Ammonium + Oxaloacetate  (cytosol)
   Genes: H262_RS03345 or WP_003022953.1

Genes: 1288347.3.376.peg, 1288347.3.709.peg, 1288347.3.1476.peg, 1288347.3.3318_25.peg, 1288347.3.3419_25.peg, 1288347.3.4414_26.peg, 1288347.3.1658_23.peg, 1288347.3.3992_11.peg, 1288347.3.1114.peg, H262_RS07460, H262_RS13595, aspA, 1288347.3.2068.peg, 1288347.3.2400.peg, 1288347.3.2803.peg, 1288347.3.360.peg, 1288347.3.3646.peg, 1288347.3.4191.peg, 1288347.3.4365.peg, 1288347.3.4369.peg, WP_003841565.1, H262_RS19245, JMV71_RS16600, JMV71_RS15715, H262_RS06115, H262_RS05670, H262_RS03345, WP_003022953.1, 1288347.3.3097_15.peg, 1288347.3.3357_15.peg

Subsystem: Alanine and aspartate metabolism